Citric acid cycle in Pseudomonas putida H8234
Subsystem of AGORA2 Pseudomonas putida H8234, a genome-scale metabolic model of Pseudomonas putida H8234, version 2.01. It holds 25 reactions and 33 genes.
Reactions are grouped by the subsystem they have in other AGORA2 strains.

- FADH2 + Ubiquinone-8 <-> FAD + Ubiquinol-8 in the cytoplasm. succinate dehyrdogenase (EC 1.3.99.1), encoded by (L483_RS22815 and L483_RS22810) or L483_RS32430 or L483_RS22825 or L483_RS22820.
- 3-Carboxy-1-hydroxypropyl-ThPP + lipoamide <-> S-Succinyldihydrolipoamide + Thiamine diphosphate in the cytoplasm. 3-Carboxy-1-hydroxypropyl-ThPP:lipoamide (EC 1.2.4.2), encoded by 1331671.3.4496_13.peg or 1331671.3.4497_12.peg or 1331671.3.4498_11.peg.
- 2-Oxoglutarate + H+ + Thiamine diphosphate -> 3-Carboxy-1-hydroxypropyl-ThPP + CO2 in the cytoplasm. 2-oxoglutarate dehydrogenase (EC 1.2.4.2), encoded by 1331671.3.4496_13.peg or 1331671.3.4497_12.peg or 1331671.3.4498_11.peg.
- Citrate <-> cis-Aconitate + H2O in the cytoplasm. aconitase (half-reaction A, Citrate hydro-lyase) (EC 4.2.1.3), encoded by L483_RS09335 or (L483_RS09335 and L483_RS07730).
- cis-Aconitate + H2O <-> Isocitrate in the cytoplasm. aconitase (half-reaction B, Isocitrate hydro-lyase) (EC 4.2.1.3), encoded by L483_RS09335 or (L483_RS07730 and L483_RS09335).
- Isocitrate + NAD+ -> 2-Oxoglutarate + CO2 + NADH in the cytoplasm. isocitrate dehydrogenase NAD irreversible, no gene assigned.
- Isocitrate + NADP+ -> 2-Oxoglutarate + CO2 + NADPH in the cytoplasm. Isocitrate Dehydrogenase (NADP) (EC 1.1.1.42), encoded by 1331671.3.4336_7.peg or 1331671.3.4337_10.peg or 1331671.3.4337_10.peg.
- Isocitrate -> glyoxylate + Succinate in the cytoplasm. Isocitrate lyase (EC 4.1.3.1), encoded by 1331671.3.4425_41.peg.
- FAD + Succinate -> FADH2 + Fumarate in the cytoplasm. succinate dehydrogenase, no gene assigned.
- Fumarate + Menaquinol 8 -> Menaquinone 8 + Succinate in the cytoplasm. fumarate reductase (EC 1.3.99.1), encoded by 1331671.3.4499_23.peg or 1331671.3.4500_22.peg.
- L-malate + Menaquinone 8 -> Menaquinol 8 + Oxaloacetate in the cytoplasm. Malate dehydrogenase (menaquinone 8 as acceptor) (EC 1.1.5.4), encoded by 1331671.3.2504_40.peg or 1331671.3.2505_40.peg or 1331671.3.4873_40.peg or 1331671.3.741_40.peg.
- Acetyl-CoA + H2O + Oxaloacetate -> Citrate + CoA + H+ in the cytoplasm. citrate synthase (EC 2.3.3.1, 2.3.3.16, 2.3.3.3), no gene assigned.
- Citrate -> Acetate + Oxaloacetate in the cytoplasm. Citrate Lyase (EC 4.1.3.6), no gene assigned.
- L-malate + NAD+ <-> H+ + NADH + Oxaloacetate in the cytoplasm. Malate Dehydrogenase (EC 1.1.1.299, 1.1.1.37), encoded by 1331671.3.2372_38.peg or 1331671.3.5547_38.peg or 1331671.3.654_38.peg.
- Citrate + CoA + H+ <-> Acetyl-CoA + H2O + Oxaloacetate in the cytoplasm. Oxaloacetate synthase, reversible (EC 2.3.3.1, 2.3.3.3, 4.1.3.7), encoded by 1331671.3.4503.peg.
- ATP + Oxaloacetate -> ADP + CO2 + Phosphoenolpyruvate in the cytoplasm. phosphoenolpyruvate carboxykinase (EC 4.1.1.49), encoded by L483_RS01000.
- Menaquinone 8 + Succinate -> Fumarate + Menaquinol 8 in the cytoplasm. succinate dehydrogenase (irreversible) (menaquinone8), encoded by 1331671.3.4501_33.peg or 1331671.3.4502_29.peg.
- 2-Demethylmenaquinol 8 + Fumarate -> 2-Demethylmenaquinone 8 + Succinate in the cytoplasm. fumarate reductase (EC 1.3.99.1), encoded by 1331671.3.4499_23.peg or 1331671.3.4500_22.peg.
- Ubiquinone-8 + Succinate -> Fumarate + Ubiquinol-8 in the cytoplasm. succinate dehydrogenase (irreversible) (EC 1.3.5.2), encoded by 1331671.3.4501_33.peg or 1331671.3.4502_29.peg.
- Fumarate + Ubiquinol-8 -> Ubiquinone-8 + Succinate in the cytoplasm. fumarate reductase (EC 1.3.99.1), no gene assigned.
- ATP + CoA + Succinate <-> ADP + phosphate + Succinyl-CoA in the cytoplasm. succinyl-CoA synthetase (ADP-forming) (EC 6.2.1.5), encoded by 1331671.3.4494_20.peg or 1331671.3.4495_21.peg.
- dihydrolipoamide + Succinyl-CoA -> S-Succinyldihydrolipoamide + CoA in the cytoplasm. succinyl-CoA:enzyme N6-(dihydrolipoyl)lysine S-succinyltransferase, irreversible, encoded by 1331671.3.4496_13.peg or 1331671.3.4497_12.peg or 1331671.3.4498_11.peg.
- Fumarate + H2O <-> L-malate in the cytoplasm. Fumarase (EC 4.2.1.2), encoded by 1331671.3.1241_36.peg or 1331671.3.5173_34.peg or 1331671.3.899_36.peg.
- FAD + L-malate -> FADH2 + Oxaloacetate in the cytoplasm. (S)-Malate:FAD oxidoreductase, irreversible, encoded by L483_RS24655 or L483_RS03780.
- L-malate + Ubiquinone-8 -> Oxaloacetate + Ubiquinol-8 in the cytoplasm. Malate dehydrogenase (ubiquinone 8 as acceptor) (EC 1.1.5.4), encoded by 1331671.3.2504_40.peg or 1331671.3.2505_40.peg or 1331671.3.4873_40.peg or 1331671.3.741_40.peg.